678932.3 (emmamglass/ProbioticsAndWomensHealth): Peptidoglycan biosynthesis
Organism: Auritidibacter ignavus
8 reactions and 8 genes.
The model file names no subsystems; reactions are grouped by the subsystem or pathway that their identifiers have in BiGG, VMH, KEGG or MetaCyc, so a group may be only a fragment of its pathway.
Gene identifiers with a prefix, such as aul:DCC27_004650, appear to be sequence matches in KEGG and can belong to other species.

1. Udp-N-Acetylmuramoyl-L-Alanyl-D-Glutamyl-L-Lysine:Alanyl-D-Alanine Ligase (Adp-Forming) (rxn03140_c), EC 6.3.2.10
   UDP-N-acetylmuramoyl-L-alanyl-D-glutamyl-L-lysine + ATP + Ala-Ala <=> UDP-N-acetylmuramoyl-L-alanyl-D-glutamyl-L-lysyl-D-alanyl-D-alanine + ADP + Phosphate + H+  (cytosol)
   Genes: aul:DCC27_004650 or thu:AC731_011185 or hmo:HM1_1592

2. Undecaprenyl-diphosphate phosphohydrolase (rxn03901_c), EC 3.6.1.27
   Bactoprenyl diphosphate + H2O => Undecaprenylphosphate + Phosphate + 2 H+  (cytosol)
   Genes: aul:DCC27_003610 or avc:NCTC10951_01946

3. Udpmurac(Oyl-L-Ala-D-Gamma-Glu-L-Lys-D-Ala-D-Ala):Undecaprenyl-Phosphate Phospho-N-Acetylmuramoyl-Pentapeptide-Transferase (rxn03903_c), EC 2.7.8.13
   UDPMurAc(oyl-L-Ala-D-gamma-Glu-L-Lys-D-Ala-D-Ala) + Undecaprenylphosphate <=> MurAc(oyl-L-Ala-D-gamma-Glu-L-Lys-D-Ala-D-Ala)-diphospho- undecaprenol + UMP  (cytosol)
   Genes: aul:DCC27_004645

4. Udp-N-Acetylmuramoyl-L-Alanyl-Gamma-D-Glutamyl-Meso-2,6-Diaminopimeloyl-D-Alanyl-D-Alanine:Undecaprenyl-Phosphate Phospho-N-Acetylmuramoyl-Pentapeptide-Transferase (rxn03904_c), EC 2.7.8.13
   Undecaprenylphosphate + UDP-N-acetylmuramoyl-L-alanyl-D-glutamyl-6-carboxy-L-lysyl-D-alanyl- D-alanine <=> UMP + Undecaprenyl-diphospho-N-acetylmuramoyl-L-alanyl-D-glutamyl-meso-2-6-diaminopimeloyl-D-alanyl-D-alanine  (cytosol)
   Genes: aul:DCC27_004645

5. Udp-N-Acetyl-D-Glucosamine:Undecaprenyl-Diphospho-N-Acetylmuramoyl-L-Alanyl-Gamma-D-Glutamyl-Meso-2,6-Diaminopimeloyl-D-Alanyl-D-Alanine 4-Beta-N-Acetylglucosaminlytransferase (rxn03408_c), EC 2.4.1.227
   Undecaprenyl-diphospho-N-acetylmuramoyl-L-alanyl-D-glutamyl-meso-2-6-diaminopimeloyl-D-alanyl-D-alanine + UDP-N-acetylglucosamine <=> Undecaprenyl-diphospho-N-acetylmuramoyl--N-acetylglucosamine-L-ala-D-glu-meso-2-6-diaminopimeloyl-D-ala-D-ala + UDP  (cytosol)
   Genes: aul:DCC27_004630 or lxy:O159_16300

6. Udp-N-Acetyl-D-Glucosamine:N-Acetyl-Alpha-D-Muramyl(Oyl-L-Ala-Gamma-D-Glu-L-Lys-D-Ala-D-Ala)-Diphosphoundecaprenol 4-Beta-N-Acetylglucosaminlytransferase (rxn03933_c), EC 2.4.1.227
   MurAc(oyl-L-Ala-D-gamma-Glu-L-Lys-D-Ala-D-Ala)-diphospho- undecaprenol + UDP-N-acetylglucosamine <=> Undecaprenyl-diphospho-N-acetylmuramoyl-(N-acetylglucosamine)-L-alanyl-gamma-D-glutamyl-L-lysyl-D-alanyl-D-alanine + UDP  (cytosol)
   Genes: aul:DCC27_004630 or lxy:O159_16300

7. UDP-N-acetylmuramoyl-L-alanyl-D-glutamate:L-lysine ligase (rxn02010_c), EC 6.3.2.7
   ATP + L-Lysine + UDP-N-acetylmuramoyl-L-alanyl-D-glutamate => UDP-N-acetylmuramoyl-L-alanyl-gamma-D-glutamyl-L-lysine + ADP + Phosphate + H+  (cytosol)

8. UDP-N-acetylmuramoyl-L-alanyl-D-glutamyl-L-lysine:alanyl-D-alanine (rxn03141_c), EC 6.3.2.10
   UDP-N-acetylmuramoyl-L-alanyl-gamma-D-glutamyl-L-lysine + ATP + Ala-Ala => UDPMurAc(oyl-L-Ala-D-gamma-Glu-L-Lys-D-Ala-D-Ala) + ADP + Phosphate + H+  (cytosol)

Genes: aul:DCC27_004630, lxy:O159_16300, aul:DCC27_004650, thu:AC731_011185, hmo:HM1_1592, aul:DCC27_003610, avc:NCTC10951_01946, aul:DCC27_004645